Pantothenate and CoA biosynthesis - Mycobacterium tuberculosis Haarlem/NITR202
KEGG pathway mtuh00770
Organism: Mycobacterium tuberculosis Haarlem/NITR202 (Prokaryotes > Bacteria > Actinomycetota > Mycobacterium)
Derived from the reference map by orthology, which does not show that the pathway is active here.
Class: Metabolism > Metabolism of cofactors and vitamins

Pantothenate biosynthesis, valine/L-aspartate => pantothenate (module M00119, partly present):
1) L-Valine <=> 3-Methyl-2-oxobutanoic acid. Reaction R01214. No gene is listed for this step.
2) 3-Methyl-2-oxobutanoic acid => 2-Dehydropantoate. 5,10-Methylenetetrahydrofolate + 3-Methyl-2-oxobutanoic acid + H2O <=> Tetrahydrofolate + 2-Dehydropantoate (R01226, EC 2.1.2.11). Catalysed by 3-methyl-2-oxobutanoate hydroxymethyltransferase: panB (I917_15655).
3) 2-Dehydropantoate <=> (R)-Pantoate. (R)-Pantoate + NADP+ <=> 2-Dehydropantoate + NADPH + H+ (R02472, EC 1.1.1.169). Catalysed by 2-dehydropantoate 2-reductase: I917_18170.
4) New starting compound: L-Aspartate => beta-Alanine. L-Aspartate <=> beta-Alanine + CO2 (R00489, EC 4.1.1.11). Catalysed by aspartate 1-decarboxylase: I917_25270.
5) (R)-Pantoate + beta-Alanine => Pantothenate. ATP + (R)-Pantoate + beta-Alanine <=> AMP + Diphosphate + Pantothenate (R02473, EC 6.3.2.1). Catalysed by pantoate--beta-alanine ligase: panC (I917_25275).

Further reactions:
  D-4'-Phosphopantothenate => (R)-4'-Phosphopantothenoyl-L-cysteine. CTP + D-4'-Phosphopantothenate + L-Cysteine <=> CMP + Diphosphate + (R)-4'-Phosphopantothenoyl-L-cysteine (R04231, EC 6.3.2.5). Catalysed by phosphopantothenoylcysteine decarboxylase / phosphopantothenate---cysteine ligase: I917_09870.
  (R)-4'-Phosphopantothenoyl-L-cysteine => Pantetheine 4'-phosphate. (R)-4'-Phosphopantothenoyl-L-cysteine <=> Pantetheine 4'-phosphate + CO2 (R03269, EC 4.1.1.36). Catalysed by phosphopantothenoylcysteine decarboxylase / phosphopantothenate---cysteine ligase: I917_09870.
  Pantetheine 4'-phosphate <=> Dephospho-CoA. ATP + Pantetheine 4'-phosphate <=> Diphosphate + Dephospho-CoA (R03035, EC 2.7.7.3). Catalysed by pantetheine-phosphate adenylyltransferase: coaD (I917_20815).
  Pantothenate => D-4'-Phosphopantothenate. ATP + Pantothenate <=> ADP + D-4'-Phosphopantothenate (R03018, EC 2.7.1.33). Catalysed by type III pantothenate kinase: I917_25265.
  3-Aminopropanal => beta-Alanine. 3-Aminopropanal + NAD+ + H2O <=> beta-Alanine + NADH + H+ (R00904, EC 1.2.1.3). Catalysed by aldehyde dehydrogenase (NAD+): I917_23140.
  Pantetheine 4'-phosphate <=> Dephospho-CoA. Dephospho-CoA + H2O <=> Pantetheine 4'-phosphate + AMP (R03036, EC 3.6.1.9). Catalysed by nucleoside triphosphate diphosphatase: I917_07245.
  CoA + Apo-[acyl-carrier protein] => Acyl-carrier protein + Adenosine 3',5'-bisphosphate. CoA + Apo-[acyl-carrier protein] <=> Adenosine 3',5'-bisphosphate + Acyl-carrier protein (R01625, EC 2.7.8.7). Catalysed by holo-[acyl-carrier protein] synthase: acpS (I917_17795).
  Pyruvate => (S)-2-Acetolactate. (S)-2-Acetolactate + CO2 <=> 2 Pyruvate (R00226, EC 2.2.1.6). Catalysed by acetolactate synthase I/II/III large subunit: I917_24615.
  Pantetheine => Pantetheine 4'-phosphate. ATP + Pantetheine <=> ADP + Pantetheine 4'-phosphate (R02971, EC 2.7.1.33). Catalysed by type III pantothenate kinase: I917_25265.
  N-((R)-Pantothenoyl)-L-cysteine => (R)-4'-Phosphopantothenoyl-L-cysteine. ATP + N-((R)-Pantothenoyl)-L-cysteine <=> ADP + (R)-4'-Phosphopantothenoyl-L-cysteine (R04391, EC 2.7.1.33). Catalysed by type III pantothenate kinase: I917_25265.
